One subsystem of EMBL GEMs Dialister succinatiphilus YIT 11850, a genome-scale metabolic model of Dialister succinatiphilus YIT 11850: 3 reactions and 3 genes.
The model file names no subsystems; reactions are grouped by the subsystem or pathway that their identifiers have in BiGG, VMH, KEGG or MetaCyc, so a group may be only a fragment of its pathway.

- Crotonoyl-CoA + H+ + Nicotinamide adenine dinucleotide - reduced -> Butanoyl-CoA + Nicotinamide adenine dinucleotide in the cytosol. Acyl-CoA dehydrogenase (butanoyl-CoA) (EC 1.3.99.2), encoded by NW747_RS09630 [WP_008858802_1].
- H+ + Trans-Hex-2-enoyl-CoA + Nicotinamide adenine dinucleotide - reduced -> Hexanoyl-CoA (n-C6:0CoA) + Nicotinamide adenine dinucleotide in the cytosol. Acyl-CoA dehydrogenase (hexanoyl-CoA) (EC 1.3.1.44), encoded by NW747_RS09630 [WP_008858802_1].
- ATP + Coenzyme A + Tetradecanoate (n-C14:0) -> AMP + Diphosphate + Tetradecanoyl-CoA (n-C14:0CoA) in the cytosol. Fatty acid  CoA ligase  tetradecanoate, encoded by WP_008859499.1 or WP_083827240.1.

Genes: NW747_RS09630, WP_008859499.1, WP_083827240.1

Subsystem: Fatty Acid Degradation